Ascorbate and aldarate metabolism in an organism or community that the file does not name
Subsystem of Salmonella_SEED_model (hariszaf/Salmonella-infantis-GEM), a genome-scale metabolic model of an organism or community that the file does not name. It holds 7 reactions and 6 genes.
The model file names no subsystems; reactions are grouped by the subsystem or pathway that their identifiers have in BiGG, VMH, KEGG or MetaCyc, so a group may be only a fragment of its pathway.

1. galactarate hydro lyase 5 dehydro 4 deoxy D glucarate forming, EC 4.2.1.42
   D-Mucic acid => H2O + 5-Dehydro-4-deoxy-D-glucarate  (cytosol_0)
   Genes: fig|6666666.963724.peg.2312 or fig|6666666.963724.peg.3320

2. 5-Dehydro-4-deoxy-D-glucarate tartronate-semialdehyde-lyase, EC 4.1.2.20
   5-Dehydro-4-deoxy-D-glucarate <=> Pyruvate + Tartronate semialdehyde  (cytosol_0)
   Genes: fig|6666666.963724.peg.2310

3. rxn02346, EC 4.1.2.20
   Pyruvate + Tartronate semialdehyde <=> 2-Dehydro-3-deoxy-D-glucarate  (cytosol_0)
   Genes: fig|6666666.963724.peg.2310

4. D-glucarate hydro-lyase, EC 4.2.1.40
   D-Glucarate => H2O + 2-Dehydro-3-deoxy-D-glucarate  (cytosol_0)
   Genes: fig|6666666.963724.peg.1212

5. D-Glucarate hydro-lyase, EC 4.2.1.40
   D-Glucarate => H2O + 5-Dehydro-4-deoxy-D-glucarate  (cytosol_0)
   Genes: fig|6666666.963724.peg.1212

6. rxn07493, EC 2.7.7.-, 2.7.7.69
   Phosphate + H+ + GDP-L-galactose <=> GDP + L-Galactose 1-phosphate  (cytosol_0)
   Genes: fig|6666666.963724.peg.2264

7. 2-Dehydro-3-deoxy-L-arabinonate hydro-lyase, EC 4.2.1.141, 4.2.1.43
   2-Dehydro-3-deoxy-L-pentonate => H2O + 2,5-Dioxopentanoate  (cytosol_0)
   Genes: fig|6666666.963724.peg.2249